GCF_002221705.2 (pascalaldo/bigg_models_data): Central Metabolism
Organism: an organism or community that the file does not name
5 reactions and 4 genes.
The model file names no subsystems; reactions are grouped by the subsystem or pathway that their identifiers have in BiGG, VMH, KEGG or MetaCyc, so a group may be only a fragment of its pathway.

1. 1,3-propanediol dehydrogenase (13PPDH), EC 1.1.1.202
   3-Hydroxypropanal + H+ + NADH ⇌ 1,3-Propanediol + NAD+  (cytosol)
   Genes: CLOINNGCF_002221705_16070

2. Inositol 2-dehydrogenase (INS2D), EC 1.1.1.18
   Myo-Inositol + NAD+ → 2-Inosose + H+ + NADH  (cytosol)
   Genes: CLOINNGCF_002221705_10890

3. 3-oxoacid CoA-transferase (Succinyl-CoA: acetoacetate) (OCOAT1), EC 2.8.3.5
   Acetoacetate + Succinyl-CoA ⇌ Acetoacetyl-CoA + Succinate  (cytosol)

4. Fumarate reductase / succinate dehydrogenase (irreversible) (periplasmic, membrane potential dissipating) (FRD2rpp)
   2 H+ [periplasm] + Menaquinone 8 [cytosol] + Succinate [cytosol] → Fumarate [cytosol] + 2 H+ [cytosol] + Menaquinol 8 [cytosol]
   Genes: CLOINNGCF_002221705_15345

5. Pyruvate,phosphate dikinase. (PPDK), EC 2.7.9.1
   ATP + Phosphate + Pyruvate → AMP + H+ + Phosphoenolpyruvate + Diphosphate  (cytosol)
   Genes: CLOINNGCF_002221705_08305

Genes: CLOINNGCF_002221705_16070, CLOINNGCF_002221705_15345, CLOINNGCF_002221705_10890, CLOINNGCF_002221705_08305